# Microbial metabolism in diverse environments - Flavobacterium crocinum (part 1 of 2)
KEGG pathway fcr01120
Organism: Flavobacterium crocinum (Prokaryotes > Bacteria > Bacteroidota > Flavobacterium)
Derived from the reference map by orthology, which does not show that the pathway is active here.
Class: Pathway map

## Pentose phosphate pathway (Pentose phosphate cycle) (module M00004, complete in this genome)
(1) beta-D-Glucose 6-phosphate <=> D-Glucono-1,5-lactone 6-phosphate. beta-D-Glucose 6-phosphate + NADP+ <=> D-Glucono-1,5-lactone 6-phosphate + NADPH + H+ (R02736, EC 1.1.1.363, 1.1.1.49). Catalysed by glucose-6-phosphate 1-dehydrogenase: HYN56_15905. Alternatively: beta-D-Glucose 6-phosphate + NAD+ <=> D-Glucono-1,5-lactone 6-phosphate + NADH + H+ (R10907, EC 1.1.1.363). Catalysed by glucose-6-phosphate 1-dehydrogenase: HYN56_15905.
(2) D-Glucono-1,5-lactone 6-phosphate <=> 6-Phospho-D-gluconate. D-Glucono-1,5-lactone 6-phosphate + H2O <=> 6-Phospho-D-gluconate (R02035, EC 3.1.1.31). Catalysed by 6-phosphogluconolactonase: pgl (HYN56_15900); 6-phosphogluconolactonase: HYN56_13335, HYN56_22990.
(3) 6-Phospho-D-gluconate <=> D-Ribulose 5-phosphate. 6-Phospho-D-gluconate + NADP+ <=> D-Ribulose 5-phosphate + CO2 + NADPH + H+ (R01528, EC 1.1.1.44). Catalysed by 6-phosphogluconate dehydrogenase: HYN56_15910. Alternatively: 6-Phospho-D-gluconate + NAD+ <=> D-Ribulose 5-phosphate + CO2 + NADH + H+ (R10221, EC 1.1.1.343). Catalysed by 6-phosphogluconate dehydrogenase: HYN56_15910.
(4) D-Ribulose 5-phosphate <=> D-Xylulose 5-phosphate (R01529, EC 5.1.3.1). Catalysed by ribulose-phosphate 3-epimerase: HYN56_07430.
(5) From the product of step 3: D-Ribulose 5-phosphate <=> D-Ribose 5-phosphate. D-Ribose 5-phosphate <=> D-Ribulose 5-phosphate (R01056, EC 5.3.1.6). Catalysed by ribose 5-phosphate isomerase B: rpiB (HYN56_05150).
(6) D-Ribose 5-phosphate + D-Xylulose 5-phosphate <=> Sedoheptulose 7-phosphate + D-Glyceraldehyde 3-phosphate. Sedoheptulose 7-phosphate + D-Glyceraldehyde 3-phosphate <=> D-Ribose 5-phosphate + D-Xylulose 5-phosphate (R01641, EC 2.2.1.1). Catalysed by transketolase: HYN56_00245, HYN56_00250, HYN56_10995, HYN56_11000.
(7) Sedoheptulose 7-phosphate + D-Glyceraldehyde 3-phosphate <=> D-Erythrose 4-phosphate + D-Fructose 6-phosphate (R08575, EC 2.2.1.2). Catalysed by transaldolase: fsa (HYN56_10840), fsa (HYN56_21995).
(8) D-Erythrose 4-phosphate + D-Xylulose 5-phosphate <=> D-Fructose 6-phosphate + D-Glyceraldehyde 3-phosphate. D-Fructose 6-phosphate + D-Glyceraldehyde 3-phosphate <=> D-Erythrose 4-phosphate + D-Xylulose 5-phosphate (R01067, EC 2.2.1.1). Catalysed by transketolase: HYN56_00245, HYN56_00250, HYN56_10995, HYN56_11000.
(9) D-Fructose 6-phosphate <=> alpha-D-Glucose 6-phosphate. alpha-D-Glucose 6-phosphate <=> D-Fructose 6-phosphate (R13199, EC 5.3.1.9). Catalysed by glucose-6-phosphate isomerase: HYN56_03665.
(10) alpha-D-Glucose 6-phosphate <=> beta-D-Glucose 6-phosphate (R02739, EC 5.3.1.9). Catalysed by glucose-6-phosphate isomerase: HYN56_03665.

## Galacturonate degradation, bacteria, galacturonate => pyruvate + glyceraldehyde-3P (module M00631, complete in this genome)
(1) D-Galacturonate <=> D-Tagaturonate (R01983, EC 5.3.1.12). Catalysed by glucuronate isomerase: HYN56_20950.
(2) D-Tagaturonate <=> D-Altronate. D-Altronate + NAD+ <=> D-Tagaturonate + NADH + H+ (R02555, EC 1.1.1.58). Catalysed by tagaturonate reductase: HYN56_20935.
(3) D-Altronate <=> 2-Dehydro-3-deoxy-D-gluconate. D-Altronate <=> 2-Dehydro-3-deoxy-D-gluconate + H2O (R01540, EC 4.2.1.7). Catalysed by altronate hydrolase: HYN56_05685, HYN56_20930.
(4) 2-Dehydro-3-deoxy-D-gluconate <=> 2-Dehydro-3-deoxy-6-phospho-D-gluconate. ATP + 2-Dehydro-3-deoxy-D-gluconate <=> ADP + 2-Dehydro-3-deoxy-6-phospho-D-gluconate (R01541, EC 2.7.1.45). Catalysed by 2-dehydro-3-deoxygluconokinase: HYN56_20945.
(5) 2-Dehydro-3-deoxy-6-phospho-D-gluconate <=> Pyruvate + D-Glyceraldehyde 3-phosphate. 2-Dehydro-3-deoxy-6-phospho-D-gluconate <=> D-Glyceraldehyde 3-phosphate + Pyruvate (R05605, EC 4.1.2.14). Catalysed by 2-dehydro-3-deoxyphosphogluconate aldolase / (4S)-4-hydroxy-2-oxoglutarate aldolase: HYN56_20660, HYN56_20940.

## Formaldehyde assimilation, ribulose monophosphate pathway (module M00345, complete in this genome)
(1) D-Ribulose 5-phosphate + Formaldehyde <=> D-arabino-Hex-3-ulose 6-phosphate (R05338, EC 4.1.2.43). Catalysed by 3-hexulose-6-phosphate synthase: hxlA (HYN56_16620).
(2) D-arabino-Hex-3-ulose 6-phosphate <=> D-Fructose 6-phosphate (R05339, EC 5.3.1.27). Catalysed by 6-phospho-3-hexuloisomerase: hxlB (HYN56_16625).
(3) D-Fructose 6-phosphate <=> D-Fructose 1,6-bisphosphate. ATP + D-Fructose 6-phosphate <=> ADP + D-Fructose 1,6-bisphosphate (R00756, EC 2.7.1.11). Catalysed by 6-phosphofructokinase 1: pfkA (HYN56_22130).
(4) D-Fructose 1,6-bisphosphate <=> D-Glyceraldehyde 3-phosphate. D-Fructose 1,6-bisphosphate <=> Glycerone phosphate + D-Glyceraldehyde 3-phosphate (R01068, EC 4.1.2.13). Catalysed by fructose-bisphosphate aldolase, class I: HYN56_04780; fructose-bisphosphate aldolase, class II: HYN56_07590.

## Phosphate acetyltransferase-acetate kinase pathway, acetyl-CoA => acetate (module M00579, complete in this genome)
(1) Acetyl-CoA <=> Acetyl phosphate. Acetyl-CoA + Orthophosphate <=> CoA + Acetyl phosphate (R00230, EC 2.3.1.8). Catalysed by phosphate acetyltransferase: HYN56_14395.
(2) Acetyl phosphate <=> Acetate. ATP + Acetate <=> ADP + Acetyl phosphate (R00315, EC 2.7.2.1). Catalysed by acetate kinase: HYN56_14400.

## CAM (Crassulacean acid metabolism), dark (module M00168, complete in this genome)
(1) Phosphoenolpyruvate + CO2 <=> Oxaloacetate. Orthophosphate + Oxaloacetate <=> H2O + Phosphoenolpyruvate + CO2 (R00345, EC 4.1.1.31). Catalysed by phosphoenolpyruvate carboxylase: HYN56_18005.
(2) Oxaloacetate <=> (S)-Malate. (S)-Malate + NAD+ <=> Oxaloacetate + NADH + H+ (R00342, EC 1.1.1.37). Catalysed by malate dehydrogenase: mdh (HYN56_12450).

## Reductive pentose phosphate cycle (Calvin cycle) (module M00165, partly present)
(1) CO2 + D-Ribulose 1,5-bisphosphate <=> 3-Phospho-D-glycerate. Reaction R00024. No gene is listed for this step.
(2) 3-Phospho-D-glycerate <=> 3-Phospho-D-glyceroyl phosphate. ATP + 3-Phospho-D-glycerate <=> ADP + 3-Phospho-D-glyceroyl phosphate (R01512, EC 2.7.2.3). Catalysed by phosphoglycerate kinase: pgk (HYN56_04905).
(3) 3-Phospho-D-glyceroyl phosphate <=> D-Glyceraldehyde 3-phosphate. D-Glyceraldehyde 3-phosphate + Orthophosphate + NAD+ <=> 3-Phospho-D-glyceroyl phosphate + NADH + H+ (R01061, EC 1.2.1.12). Catalysed by glyceraldehyde 3-phosphate dehydrogenase (phosphorylating): HYN56_00085, gap (HYN56_01155), HYN56_19155, gap (HYN56_22125).
(4) D-Glyceraldehyde 3-phosphate <=> Glycerone phosphate (R01015, EC 5.3.1.1). Catalysed by triosephosphate isomerase (TIM): HYN56_14515.
(5) D-Glyceraldehyde 3-phosphate + Glycerone phosphate <=> D-Fructose 1,6-bisphosphate. Reaction R01068 (HYN56_04780, HYN56_07590), as in step 4 of module M00345.
(6) D-Fructose 1,6-bisphosphate <=> D-Fructose 6-phosphate. D-Fructose 1,6-bisphosphate + H2O <=> D-Fructose 6-phosphate + Orthophosphate (R00762, EC 3.1.3.11). Catalysed by fructose-1,6-bisphosphatase I: HYN56_02730.
(7) D-Fructose 6-phosphate + D-Glyceraldehyde 3-phosphate <=> D-Erythrose 4-phosphate + D-Xylulose 5-phosphate. Reaction R01067 (HYN56_00245, HYN56_00250, HYN56_10995, HYN56_11000), as in step 8 of module M00004.
(8) D-Erythrose 4-phosphate + Glycerone phosphate <=> Sedoheptulose 1,7-bisphosphate. Sedoheptulose 1,7-bisphosphate <=> Glycerone phosphate + D-Erythrose 4-phosphate (R01829, EC 4.1.2.13). Catalysed by fructose-bisphosphate aldolase, class I: HYN56_04780; fructose-bisphosphate aldolase, class II: HYN56_07590.
(9) From the product of step 7: D-Erythrose 4-phosphate + D-Fructose 6-phosphate <=> Sedoheptulose 7-phosphate + D-Glyceraldehyde 3-phosphate. Reaction R08575 (fsa), as in step 7 of module M00004.
(10) From the product of step 8: Sedoheptulose 1,7-bisphosphate <=> Sedoheptulose 7-phosphate. Reaction R01845. No gene is listed for this step.
(11) Sedoheptulose 7-phosphate + D-Glyceraldehyde 3-phosphate <=> D-Ribose 5-phosphate + D-Xylulose 5-phosphate. Reaction R01641 (HYN56_00245, HYN56_00250, HYN56_10995, HYN56_11000), as in step 6 of module M00004.
(12) D-Ribose 5-phosphate <=> D-Ribulose 5-phosphate. Reaction R01056 (rpiB), as in step 5 of module M00004.
(13) From the product of step 11: D-Xylulose 5-phosphate <=> D-Ribulose 5-phosphate. Reaction R01529 (HYN56_07430), as in step 4 of module M00004.
(14) D-Ribulose 5-phosphate <=> D-Ribulose 1,5-bisphosphate. Reaction R01523. No gene is listed for this step.

## Reductive citrate cycle (Arnon-Buchanan cycle) (module M00173, partly present)
(1) Acetyl-CoA <=> Pyruvate. Reaction R01196 or R10866. No gene is listed for this step.
(2) Pyruvate <=> Phosphoenolpyruvate. ATP + Pyruvate + H2O <=> AMP + Phosphoenolpyruvate + Orthophosphate (R00199, EC 2.7.9.2). Catalysed by pyruvate, water dikinase: HYN56_13050.
(3) Phosphoenolpyruvate <=> Oxaloacetate. Reaction R00345 (HYN56_18005), as in step 1 of module M00168.
(4) Oxaloacetate <=> (S)-Malate. Reaction R00342 (mdh), as in step 2 of module M00168.
(5) (S)-Malate <=> Fumarate. (S)-Malate <=> Fumarate + H2O (R01082, EC 4.2.1.2). Catalysed by fumarate hydratase, class I: HYN56_04405; fumarate hydratase, class II: fumC (HYN56_23490).
(6) Fumarate <=> Succinate. Quinone + Succinate <=> Hydroquinone + Fumarate (R02164, EC 1.3.5.1). Catalysed by succinate dehydrogenase flavoprotein subunit: HYN56_03310, HYN56_15400; succinate dehydrogenase iron-sulfur subunit: HYN56_03300, HYN56_15395; succinate dehydrogenase cytochrome b subunit: HYN56_03315.
(7) Succinate <=> Succinyl-CoA. ATP + Succinate + CoA <=> ADP + Orthophosphate + Succinyl-CoA (R00405, EC 6.2.1.5). Catalysed by succinyl-CoA synthetase alpha subunit: HYN56_17655; succinyl-CoA synthetase beta subunit: HYN56_11970.
(8) Succinyl-CoA <=> 2-Oxoglutarate. Reaction R01197. No gene is listed for this step.
(9) 2-Oxoglutarate <=> Isocitrate. Isocitrate + NADP+ <=> 2-Oxoglutarate + CO2 + NADPH + H+ (R00267, EC 1.1.1.42). Catalysed by isocitrate dehydrogenase: HYN56_12070.
(10) Isocitrate <=> cis-Aconitate. Isocitrate <=> cis-Aconitate + H2O (R01900, EC 4.2.1.3). Catalysed by aconitate hydratase 2 / 2-methylisocitrate dehydratase: HYN56_10555; aconitate hydratase A / 2-methylisocitrate dehydratase: HYN56_10560, acnA (HYN56_16670).
(11) cis-Aconitate <=> Citrate. Citrate <=> cis-Aconitate + H2O (R01325, EC 4.2.1.3). Catalysed by aconitate hydratase 2 / 2-methylisocitrate dehydratase: HYN56_10555; aconitate hydratase A / 2-methylisocitrate dehydratase: HYN56_10560, acnA.
(12) Citrate <=> (3S)-Citryl-CoA. Reaction R01322. No gene is listed for this step.
(13) (3S)-Citryl-CoA <=> Oxaloacetate + Acetyl-CoA. Reaction R00354. No gene is listed for this step.

## Methylcitrate cycle (module M00982, partly present)
(1) Oxaloacetate + Propanoyl-CoA <=> 2-Methylcitrate. Reaction R00931. No gene is listed for this step.
(2) 2-Methylcitrate <=> 2-Methyl-trans-aconitate. Reaction R11263. No gene is listed for this step.
(3) 2-Methyl-trans-aconitate <=> (Z)-But-2-ene-1,2,3-tricarboxylate. Reaction R11264. No gene is listed for this step.
(4) (Z)-But-2-ene-1,2,3-tricarboxylate <=> (2S,3R)-3-Hydroxybutane-1,2,3-tricarboxylate. (2S,3R)-3-Hydroxybutane-1,2,3-tricarboxylate <=> (Z)-But-2-ene-1,2,3-tricarboxylate + H2O (R04425, EC 4.2.1.99). Catalysed by aconitate hydratase 2 / 2-methylisocitrate dehydratase: HYN56_10555; aconitate hydratase A / 2-methylisocitrate dehydratase: HYN56_10560, acnA.
(5) (2S,3R)-3-Hydroxybutane-1,2,3-tricarboxylate <=> Succinate. (2S,3R)-3-Hydroxybutane-1,2,3-tricarboxylate <=> Pyruvate + Succinate (R00409, EC 4.1.3.30). Catalysed by isocitrate/methylisocitrate lyase: HYN56_09160.
(6) Succinate <=> Fumarate. Reaction R02164 (HYN56_03310, HYN56_15400, HYN56_03300, HYN56_15395, HYN56_03315), as in step 6 of module M00173.
(7) Fumarate <=> (S)-Malate. Reaction R01082 (HYN56_04405, fumC), as in step 5 of module M00173.
(8) (S)-Malate <=> Oxaloacetate. Reaction R00342 (mdh), as in step 2 of module M00168. Alternatively: (S)-Malate + Quinone <=> Oxaloacetate + Hydroquinone (R00361, EC 1.1.5.4). Catalysed by malate dehydrogenase (quinone): HYN56_13805.

## Assimilatory sulfate reduction, sulfate => H2S (module M00176, partly present)
(1) Sulfate <=> Adenylyl sulfate. ATP + Sulfate <=> Diphosphate + Adenylyl sulfate (R00529, EC 2.7.7.4). Catalysed by sulfate adenylyltransferase subunit 1: HYN56_07790; sulfate adenylyltransferase subunit 2: HYN56_07785.
(2) Adenylyl sulfate <=> 3'-Phosphoadenylyl sulfate. Reaction R00509. No gene is listed for this step.
(3) 3'-Phosphoadenylyl sulfate <=> Sulfite. Thioredoxin + 3'-Phosphoadenylyl sulfate <=> Thioredoxin disulfide + Sulfite + Adenosine 3',5'-bisphosphate (R02021, EC 1.8.4.8). Catalysed by phosphoadenosine phosphosulfate reductase: HYN56_07780.
(4) Sulfite <=> Hydrogen sulfide. Hydrogen sulfide + 3 NADP+ + 3 H2O <=> Sulfite + 3 NADPH + 3 H+ (R00858, EC 1.8.1.2). Catalysed by sulfite reductase (NADPH) flavoprotein alpha-component: HYN56_20055. Alternatively: Hydrogen sulfide + 6 Oxidized ferredoxin + 3 H2O <=> Sulfite + 6 Reduced ferredoxin + 6 H+ (R00859, EC 1.8.7.1). Catalysed by sulfite reductase (ferredoxin): HYN56_07795.

## Denitrification, nitrate => nitrogen (module M00529, partly present)
(1) Nitrate <=> Nitrite. Reaction R00798. No gene is listed for this step.
(2) Nitrite <=> Nitric oxide. Nitric oxide + H2O + Ferricytochrome c <=> Nitrite + Ferrocytochrome c + H+ (R00783, EC 1.7.2.1). Catalysed by nitrite reductase (NO-forming): nirK (HYN56_13200). Alternatively: Nitric oxide + H2O + Oxidized azurin <=> Nitrite + Reduced azurin + H+ (R00785, EC 1.7.2.1). Catalysed by nitrite reductase (NO-forming): nirK.
(3) Nitric oxide <=> Nitrous oxide. 2 Nitric oxide + 2 Ferrocytochrome c + 2 H+ <=> Nitrous oxide + 2 Ferricytochrome c + H2O (R00294, EC 1.7.2.5). Catalysed by nitric oxide reductase subunit B: HYN56_13175.
(4) Nitrous oxide <=> Nitrogen. Nitrogen + 2 Ferricytochrome c + H2O <=> Nitrous oxide + 2 Ferrocytochrome c + 2 H+ (R02804, EC 1.7.2.4). Catalysed by nitrous-oxide reductase: nosZ (HYN56_18900).

## Assimilatory nitrate reduction, nitrate => ammonia (module M00531, partly present)
(1) Nitrate <=> Nitrite. Nitrite + H2O + 2 Oxidized ferredoxin <=> Nitrate + 2 Reduced ferredoxin (R00791, EC 1.7.7.2). Catalysed by ferredoxin-nitrate reductase: HYN56_22675.
(2) Nitrite <=> Ammonia. Ammonia + 3 NAD+ + 2 H2O <=> Nitrite + 3 NADH + 3 H+ (R00787, EC 1.7.1.15). Catalysed by nitrite reductase (NADH) large subunit: HYN56_22600; nitrite reductase (NADH) small subunit: nirD (HYN56_22605).

## Further reactions
* Acetyl-CoA <=> Malonyl-CoA. ATP + Acetyl-CoA + HCO3- <=> ADP + Orthophosphate + Malonyl-CoA (R00742, EC 6.4.1.2). Catalysed by acetyl-CoA carboxylase, biotin carboxylase subunit: accC (HYN56_03200); acetyl-CoA carboxylase carboxyl transferase subunit alpha: HYN56_00220; acetyl-CoA carboxylase carboxyl transferase subunit beta: accD (HYN56_07585); acetyl-CoA carboxylase biotin carboxyl carrier protein: HYN56_03205.
* (S)-Methylmalonyl-CoA <=> (R)-Methylmalonyl-CoA. (R)-Methylmalonyl-CoA <=> (S)-Methylmalonyl-CoA (R02765, EC 5.1.99.1). Catalysed by methylmalonyl-CoA/ethylmalonyl-CoA epimerase: mce (HYN56_03245), HYN56_16435.
* (R)-Methylmalonyl-CoA <=> Succinyl-CoA (R00833, EC 5.4.99.2). Catalysed by methylmalonyl-CoA mutase: HYN56_00045, HYN56_00060.
* (S)-3-Hydroxybutanoyl-CoA <=> Acetoacetyl-CoA. (S)-3-Hydroxybutanoyl-CoA + NAD+ <=> Acetoacetyl-CoA + NADH + H+ (R01975, EC 1.1.1.35). Catalysed by 3-hydroxyacyl-CoA dehydrogenase: HYN56_23315.
* Acetoacetyl-CoA <=> Acetyl-CoA. 2 Acetyl-CoA <=> CoA + Acetoacetyl-CoA (R00238, EC 2.3.1.16, 2.3.1.9). Catalysed by acetyl-CoA C-acetyltransferase: HYN56_15405, HYN56_22545; acetyl-CoA acyltransferase: HYN56_23325.
* 2-Hydroxymuconate <=> gamma-Oxalocrotonate (R03966, EC 5.3.2.6). Catalysed by 4-oxalocrotonate tautomerase: HYN56_16070.
* 2-Hydroxy-5-methyl-cis,cis-muconate <=> 2-Oxo-5-methyl-cis-muconate (R05389, EC 5.3.2.6). Catalysed by 4-oxalocrotonate tautomerase: HYN56_16070.
* (2S)-Ethylmalonyl-CoA <=> (2R)-Ethylmalonyl-CoA (R09979, EC 5.1.99.1). Catalysed by methylmalonyl-CoA/ethylmalonyl-CoA epimerase: mce, HYN56_16435.
* Oxaloacetate + Acetyl-CoA <=> Citrate. Citrate + CoA <=> Acetyl-CoA + H2O + Oxaloacetate (R00351, EC 2.3.3.1). Catalysed by citrate synthase: gltA (HYN56_01905).
* Isocitrate <=> Oxalosuccinate. Isocitrate + NADP+ <=> Oxalosuccinate + NADPH + H+ (R01899, EC 1.1.1.42). Catalysed by isocitrate dehydrogenase: HYN56_12070.
* Oxalosuccinate <=> 2-Oxoglutarate. Oxalosuccinate <=> 2-Oxoglutarate + CO2 (R00268, EC 1.1.1.42). Catalysed by isocitrate dehydrogenase: HYN56_12070.
* 2-Oxoglutarate <=> L-Glutamate. L-Glutamate + NADP+ + H2O <=> 2-Oxoglutarate + Ammonia + NADPH + H+ (R00248, EC 1.4.1.13, 1.4.1.3, 1.4.1.4). Catalysed by glutamate dehydrogenase (NAD(P)+): HYN56_21355; glutamate dehydrogenase (NADP+): HYN56_03515; glutamate synthase (NADPH) large chain: HYN56_11965; glutamate synthase (NADPH) small chain: gltD (HYN56_11960).
* Glutaryl-CoA <=> Crotonoyl-CoA. Glutaryl-CoA + Electron-transferring flavoprotein <=> Crotonoyl-CoA + Reduced electron-transferring flavoprotein + CO2 (R02488, EC 1.3.8.6). Catalysed by glutaryl-CoA dehydrogenase: HYN56_06545.
* L-2-Aminoadipate 6-semialdehyde <=> L-2-Aminoadipate (R13037). Catalysed by L-aminoadipate-semialdehyde dehydrogenase: HYN56_06190.
* Glycine <=> L-Serine. 5,10-Methylenetetrahydrofolate + Glycine + H2O <=> Tetrahydrofolate + L-Serine (R00945, EC 2.1.2.1). Catalysed by glycine hydroxymethyltransferase: glyA (HYN56_15000).
* Hydroxypyruvate <=> D-Glycerate. D-Glycerate + NAD+ <=> Hydroxypyruvate + NADH + H+ (R01388, EC 1.1.1.26). Catalysed by glyoxylate reductase: HYN56_10320.
* 2-Phospho-D-glycerate <=> Phosphoenolpyruvate. 2-Phospho-D-glycerate <=> Phosphoenolpyruvate + H2O (R00658, EC 4.2.1.11). Catalysed by enolase 1/2/3: HYN56_01910.
* Phenylacetic acid <=> Phenylacetyl-CoA. ATP + Phenylacetic acid + CoA <=> AMP + Diphosphate + Phenylacetyl-CoA (R02539, EC 6.2.1.30). Catalysed by phenylacetate-CoA ligase: HYN56_05485.
* Phenylacetyl-CoA <=> 2-(1,2-Epoxy-1,2-dihydrophenyl)acetyl-CoA. Phenylacetyl-CoA + Oxygen + NADPH + H+ <=> 2-(1,2-Epoxy-1,2-dihydrophenyl)acetyl-CoA + H2O + NADP+ (R09838, EC 1.14.13.149). Catalysed by ring-1,2-phenylacetyl-CoA epoxidase subunit PaaE: HYN56_05345.
* (3S)-3-Hydroxyadipyl-CoA <=> 3-Oxoadipyl-CoA. (3S)-3-Hydroxyadipyl-CoA + NAD+ <=> 3-Oxoadipyl-CoA + NADH + H+ (R06941, EC 1.1.1.157). Catalysed by 3-hydroxybutyryl-CoA dehydrogenase: HYN56_14805.
* 3-Oxoadipyl-CoA <=> Succinyl-CoA. Succinyl-CoA + Acetyl-CoA <=> CoA + 3-Oxoadipyl-CoA (R00829, EC 2.3.1.16). Catalysed by acetyl-CoA acyltransferase: HYN56_23325.
* Acetate <=> Acetyl-CoA. ATP + Acetate + CoA <=> AMP + Diphosphate + Acetyl-CoA (R00235, EC 6.2.1.1). Catalysed by acetyl-CoA synthetase: acs (HYN56_17855).
* 10-Formyltetrahydrofolate <=> 5,10-Methenyltetrahydrofolate. 5,10-Methenyltetrahydrofolate + H2O <=> 10-Formyltetrahydrofolate + H+ (R01655, EC 3.5.4.9). Catalysed by methylenetetrahydrofolate dehydrogenase (NADP+) / methenyltetrahydrofolate cyclohydrolase: HYN56_01235.
* 5,10-Methenyltetrahydrofolate <=> 5,10-Methylenetetrahydrofolate. 5,10-Methylenetetrahydrofolate + NADP+ <=> 5,10-Methenyltetrahydrofolate + NADPH (R01220, EC 1.5.1.5). Catalysed by methylenetetrahydrofolate dehydrogenase (NADP+) / methenyltetrahydrofolate cyclohydrolase: HYN56_01235.
* 5,10-Methylenetetrahydrofolate <=> 5-Methyltetrahydrofolate. 5-Methyltetrahydrofolate + NAD+ <=> 5,10-Methylenetetrahydrofolate + NADH + H+ (R07168, EC 1.5.1.54). Catalysed by methylenetetrahydrofolate reductase (NADH): metF (HYN56_07830).
* (2R)-3-Sulfolactate <=> 3-Sulfopyruvate. (2R)-3-Sulfolactate + NAD+ <=> 3-Sulfopyruvate + NADH + H+ (R07136, EC 1.1.1.37). Catalysed by malate dehydrogenase: mdh.
